A KEGG organism pathway
Organism: Lysobacter antibioticus 76 (Prokaryotes > Bacteria > other Gammaproteobacteria > Lysobacter)
The steps and any description are KEGG's general ones. This genome's genes are matched to them by orthology.

Reactions:
- Long-chain acyl-CoA + Primary alcohol => Wax ester. Long-chain acyl-CoA + Long-chain alcohol <=> CoA + Wax ester (R13459, EC 2.3.1.75). Catalysed by wax synthase / diacylglycerol O-acyltransferase: LA76x_2583.
- Long-chain acyl-CoA => Long-chain alcohol. Long-chain acyl-CoA + 2 NADPH + 2 H+ <=> Long-chain alcohol + 2 NADP+ + CoA (R10104, EC 1.2.1.84). Catalysed by alcohol-forming fatty acyl-CoA reductase: acrA1 (LA76x_2247).

This pathway is Cutin, suberine and wax biosynthesis - Lysobacter antibioticus 76.
KEGG pathway lab00073
Class: Metabolism > Lipid metabolism
